iPau21_Payne2021 (morganskim2/GEMCM_2026): Biosynthesis of steroids
Organism: Pseudomonas aeruginosa UCBPP-PA14
4 reactions and 4 genes.

1. 2-C-methyl-D-erythritol 4-phosphate cytidylyltransferase (rxn03907), EC 2.7.7.60
   CTP + 2-C-methyl-D-erythritol4-phosphate <-> PPi + 4--cytidine5-diphospho-2-C-methyl-D-erythritol  (default)
   Genes: ispD
   Rhea 13429, 13430; KEGG R05633; MetaNetX MNXR69431

2. 4-(cytidine 5'-diphospho)-2-C-methyl-D-erythritol kinase (rxn03908), EC 2.7.1.148
   ATP + 4--cytidine5-diphospho-2-C-methyl-D-erythritol <-> ADP + 2-phospho-4--cytidine5-diphospho-2-C-methyl-D-erythritol  (default)
   Genes: ipk
   Rhea 18437, 18438; KEGG R05634; MetaNetX MNXR1102

3. 2-C-methyl-D-erythritol 2,4-cyclodiphosphate synthase (rxn03910), EC 4.6.1.12
   2-phospho-4--cytidine5-diphospho-2-C-methyl-D-erythritol <-> CMP + 2-C-methyl-D-erythritol2-4-cyclodiphosphate  (default)
   Genes: ispF
   Rhea 23864, 23865; KEGG R05637; MetaNetX MNXR3474

4. 1-deoxy-D-xylulose 5-phosphate synthase (rxn03909), EC 2.2.1.7
   Pyruvate + H+ + Glyceraldehyde3-phosphate -> CO2 + 1-deoxy-D-xylulose5-phosphate  (default)
   Genes: dxs
   Rhea 12605, 12606; KEGG R05636; MetaNetX MNXR55306

Genes: ispF, ispD, dxs, ipk